Cardiolipin Biosynthesis CL(i-15:0/16:0/i-18:0/21:0) (SMP0236089, PW237834)

Organism: Homo sapiens
Category: Metabolite Pathway / Metabolic

Summary:
Cardiolipin (CL) is an important component of the inner mitochondrial membrane where it constitutes about 20% of the total lipid composition. It is essential for the optimal function of numerous enzymes that are involved in mitochondrial energy metabolism (Wikipedia). Cardiolipin biosynthesis occurs mainly in the mitochondria, but there also exists an alternative synthesis route for CDP-diacylglycerol that takes place in the endoplasmic reticulum. This second route may supplement this pathway. All membrane-localized enzymes are coloured dark green in the image. First, dihydroxyacetone phosphate (or glycerone phosphate) from glycolysis is used by the cytosolic enzyme glycerol-3-phosphate dehydrogenase [NAD(+)] to synthesize sn-glycerol 3-phosphate. Second, the mitochondrial outer membrane enzyme glycerol-3-phosphate acyltransferase esterifies an acyl-group to the sn-1 position of sn-glycerol 3-phosphate to form 1-acyl-sn-glycerol 3-phosphate (lysophosphatidic acid or LPA). Third, the enzyme 1-acyl-sn-glycerol-3-phosphate acyltransferase converts LPA into phosphatidic acid (PA or 1,2-diacyl-sn-glycerol 3-phosphate) by esterifying an acyl-group to the sn-2 position of the glycerol backbone. PA is then transferred to the inner mitochondrial membrane to continue cardiolipin synthesis. Fourth, magnesium-dependent phosphatidate cytidylyltransferase catalyzes the conversion of PA into CDP-diacylglycerol. Fifth, CDP-diacylglycerol--glycerol-3-phosphate 3-phosphatidyltransferase synthesizes phosphatidylglycerophosphate (PGP). Sixth, phosphatidylglycerophosphatase and protein-tyrosine phosphatase dephosphorylates PGP to form phosphatidylglycerol (PG). Last, cardiolipin synthase catalyzes the synthesis of cardiolipin by transferring a phosphatidyl group from a second CDP-diacylglycerol to PG. It requires a divalent metal cation cofactor.

Reactions among these elements:
1. Dihydroxyacetone phosphate + NADH => Glycerol 3-phosphate + NAD; enzyme: Glycerol-3-phosphate dehydrogenase [NAD(+)], cytoplasmic (GPD1)
2. Isopentadecanoyl-CoA + Glycerol 3-phosphate => Coenzyme A + LysoPA(i-15:0/0:0); enzyme: Glycerol-3-phosphate acyltransferase

Proteins:
Glycerol-3-phosphate dehydrogenase [NAD(+)], cytoplasmic (GPD1, P21695); 1-Acyl-sn-glycerol-3-phosphate acyltransferase epsilon (AGPAT5, Q9NUQ2); Phosphatidate cytidylyltransferase 2 (CDS2, O95674); CDP-diacylglycerol--glycerol-3-phosphate 3-phosphatidyltransferase, mitochondrial (PGS1, Q32NB8); Phosphatidylglycerophosphatase and protein-tyrosine phosphatase 1 (PTPMT1, Q8WUK0); Cardiolipin synthase (CRLS1, Q9UJA2); Glycerol-3-phosphate acyltransferase

Genes in the diagram:
GPAM

Metabolites:
Coenzyme A; Cytidine monophosphate; Cytidine triphosphate; Dihydroxyacetone phosphate; Glycerol 3-phosphate; Hydrogen Ion; Isopentadecanoyl-CoA; LysoPA(i-15:0/0:0); NAD; NADH; PA(i-15:0/16:0); PG(16:0/16:0); Phosphate; Pyrophosphate; Water

References:
PMID 16678169, PMID 21173190, PMID 22409430, PMID 18238778, PMID 16460752, PMID 24549054, PMID 7772607, PMID 14702039, PMID 17974005